Pathway: Monobactam biosynthesis - Mycobacterium avium subsp. paratuberculosis MAP4
KEGG pathway mao00261
Organism: Mycobacterium avium subsp. paratuberculosis MAP4 (Prokaryotes > Bacteria > Actinomycetota > Mycobacterium)
Projected from a reference pathway through KEGG orthologs, so not all of it need apply to this organism.
Only part of this genome's gene assignments is listed here.
Class: Metabolism > Biosynthesis of other secondary metabolites

Reactions
  L-4-Hydroxyphenylglycine + L-Arginine + L-Serine => Nocardicin G. 5 ATP + 3 L-4-Hydroxyphenylglycine + L-Arginine + L-Serine + H2O <=> 5 AMP + 5 Diphosphate + Nocardicin G + L-4-Hydroxyphenylglycyl-L-arginine (R10880). Catalysed by MbtH protein: MAP4_1653, MAP4_1957.
  L-Aspartate => 4-Phospho-L-aspartate. ATP + L-Aspartate <=> ADP + 4-Phospho-L-aspartate (R00480, EC 2.7.2.4). Catalysed by aspartate kinase: MAP4_3559.
  Sulfate => Adenylyl sulfate. ATP + Sulfate <=> Diphosphate + Adenylyl sulfate (R00529, EC 2.7.7.4). Catalysed by bifunctional enzyme CysN/CysC: MAP4_1338; sulfate adenylyltransferase subunit 2: MAP4_1337; sulfate adenylyltransferase: MAP4_1221.
  Pyruvate + L-Aspartate 4-semialdehyde => (2S,4S)-4-Hydroxy-2,3,4,5-tetrahydrodipicolinate. L-Aspartate 4-semialdehyde + Pyruvate <=> (2S,4S)-4-Hydroxy-2,3,4,5-tetrahydrodipicolinate + H2O (R10147, EC 4.3.3.7). Catalysed by 4-hydroxy-tetrahydrodipicolinate synthase: MAP4_0944, MAP4_1431, MAP4_2797.
  (2S,4S)-4-Hydroxy-2,3,4,5-tetrahydrodipicolinate => 2,3,4,5-Tetrahydrodipicolinate. 2,3,4,5-Tetrahydrodipicolinate + NAD+ + H2O <=> (2S,4S)-4-Hydroxy-2,3,4,5-tetrahydrodipicolinate + NADH + H+ (R04198, EC 1.17.1.8). Catalysed by 4-hydroxy-tetrahydrodipicolinate reductase: MAP4_0926, MAP4_0929.
  (2S,4S)-4-Hydroxy-2,3,4,5-tetrahydrodipicolinate => 2,3,4,5-Tetrahydrodipicolinate. 2,3,4,5-Tetrahydrodipicolinate + NADP+ + H2O <=> (2S,4S)-4-Hydroxy-2,3,4,5-tetrahydrodipicolinate + NADPH + H+ (R04199, EC 1.17.1.8). Catalysed by 4-hydroxy-tetrahydrodipicolinate reductase: MAP4_0926, MAP4_0929.

Other genes on the map
  MAP4_3560: Aspartate-semialdehyde dehydrogenase Asd [K00133; EC 1.2.1.11]
